One subsystem of halo_metacycmodel_100 (Halo-GEM), a genome-scale metabolic model of an organism that the file does not name: 4 reactions and 7 genes.

- 2-phospho-D-glycerate <-> 3-phospho-D-glycerate in the system. 2,3-bisphosphoglycerate-independent phosphoglycerate mutase;2,3-bisphosphoglycerate-dependent phosphoglycerate mutase;cofactor-independent phosphoglycerate mutase (EC 5.4.2.12), encoded by TD01GL000030.
- 2-phospho-D-glycerate <-> phosphoenolpyruvate + H2O in the system. enolase;phosphoglycerate enolase;phosphopyruvate hydratase (EC 4.2.1.11), encoded by TD01GL000733.
- ADP + phosphoenolpyruvate + H+ -> ATP + pyruvate in the system. pyruvate kinase (EC 2.7.1.40), encoded by TD01GL001411 or TD01GL003014.
- CoA + NAD+ + pyruvate -> acetyl-CoA + CO2 + NADH in the system. pyruvate dehydrogenase, encoded by TD01GL001060 or TD01GL001380 or TD01GL003062.

Subsystem: photosynthetic 3-hydroxybutanoate biosynthesis (engineered)